Pentose and glucuronate interconversions in Listeria monocytogenes serotype 7
Subsystem of Listeria_monocytogenes_serotype_7_SLCC_2482 (opencobra/cobratoolbox), a genome-scale metabolic model of Listeria monocytogenes serotype 7. It holds 4 reactions and 9 genes.

reaction | equation | compartment | EC | gene rule | PMID
L-arabinitol:NADP oxidoreductase | Nicotinamide adenine dinucleotide phosphate + L-arabinitol ⇌ proton + Nicotinamide adenine dinucleotide phosphate - reduced + L-arabinose | cytosol | - | 863767.5.peg.871 or 863767.5.peg.2316 | -
Lacaldehyde reductase (R-propane-1,2-diol forming), NADPH | proton + Nicotinamide adenine dinucleotide phosphate - reduced + (R)-lactaldehyde ⇌ Nicotinamide adenine dinucleotide phosphate + (R)-propane-1,2-diol | cytosol | - | 863767.5.peg.1213 | -
L-ribulose-5-phosphate 3-epimerase | L-Ribulose 5-phosphate ⇌ L-Xylulose 5-phosphate | cytosol | - | 863767.5.peg.1884 or 863767.5.peg.2687 or 863767.5.peg.2689 or 863767.5.peg.500 or 863767.5.peg.506 | -
Rhamnulokinase | ATP + L-xylulose ⇌ proton + ADP + L-Xylulose 1-phosphate | cytosol | - | 863767.5.peg.2875 | -

Genes: 863767.5.peg.871, 863767.5.peg.2316, 863767.5.peg.1213, 863767.5.peg.1884, 863767.5.peg.2687, 863767.5.peg.2689, 863767.5.peg.500, 863767.5.peg.506, 863767.5.peg.2875